Cardiolipin Biosynthesis CL(18:1(9Z)/22:5(7Z,10Z,13Z,16Z,19Z)/20:3(11Z,14Z,17Z)/16:1(9Z)) (SMP0655216)

Organism: Rattus norvegicus
Category: Metabolite Pathway / Metabolic

Summary
Cardiolipin (CL) is an important component of the inner mitochondrial membrane where it constitutes about 20% of the total lipid composition. It is essential for the optimal function of numerous enzymes that are involved in mitochondrial energy metabolism (Wikipedia). Cardiolipin biosynthesis occurs mainly in the mitochondria, but there also exists an alternative synthesis route for CDP-diacylglycerol that takes place in the endoplasmic reticulum. This second route may supplement this pathway. All membrane-localized enzymes are coloured dark green in the image. First, dihydroxyacetone phosphate (or glycerone phosphate) from glycolysis is used by the cytosolic enzyme glycerol-3-phosphate dehydrogenase [NAD(+)] to synthesize sn-glycerol 3-phosphate. Second, the mitochondrial outer membrane enzyme glycerol-3-phosphate acyltransferase esterifies an acyl-group to the sn-1 position of sn-glycerol 3-phosphate to form 1-acyl-sn-glycerol 3-phosphate (lysophosphatidic acid or LPA). Third, the enzyme 1-acyl-sn-glycerol-3-phosphate acyltransferase converts LPA into phosphatidic acid (PA or 1,2-diacyl-sn-glycerol 3-phosphate) by esterifying an acyl-group to the sn-2 position of the glycerol backbone. PA is then transferred to the inner mitochondrial membrane to continue cardiolipin synthesis. Fourth, magnesium-dependent phosphatidate cytidylyltransferase catalyzes the conversion of PA into CDP-diacylglycerol. Fifth, CDP-diacylglycerol--glycerol-3-phosphate 3-phosphatidyltransferase synthesizes phosphatidylglycerophosphate (PGP). Sixth, phosphatidylglycerophosphatase and protein-tyrosine phosphatase dephosphorylates PGP to form phosphatidylglycerol (PG). Last, cardiolipin synthase catalyzes the synthesis of cardiolipin by transferring a phosphatidyl group from a second CDP-diacylglycerol to PG. It requires a divalent metal cation cofactor.

References
PMID 15057822, PMID 22673903, PMID 15489334, PMID 15632090